One subsystem of BPE_RA11 (Devlin-Moyer/macaw), a genome-scale metabolic model of an organism or community that the file does not name: 5 reactions and 5 genes.

- ATP + 3-phospho-D-glycerate <-> ADP + 3-phospho-D-glyceroyl-phosphate in the system. phosphoglycerate kinase;3-phosphoglycerate kinase (EC 2.7.2.3), encoded by BP0801 or BP1001.
- D-glyceraldehyde 3-phosphate + NAD+ + phosphate <-> 3-phospho-D-glyceroyl-phosphate + NADH + H+ in the system. glyceraldehyde-3-phosphate dehydrogenase;glyceraldehyde 3-phosphate dehydrogenase;NAD+-dependent glyceraldehyde-3-phosphate dehydrogenase;NAD-dependent glyceraldehyde-3-phosphate dehydrogenase (EC 1.2.1.12), encoded by BP1000.
- D-glyceraldehyde 3-phosphate <-> glycerone phosphate in the system. triosephosphate isomerase;triose-phosphate isomerase;D-glyceraldehyde-3-phosphate aldose-ketose-isomerase;triose phosphate isomerase (EC 5.3.1.1), encoded by BP0801.
- 2-phospho-D-glycerate <-> phosphoenolpyruvate + H2O in the system. enolase;phosphoglycerate enolase;phosphopyruvate hydratase (EC 4.2.1.11), encoded by BP2386.
- ADP + phosphoenolpyruvate + H+ -> ATP + pyruvate in the system. pyruvate kinase (EC 2.7.1.40), encoded by BP3333.

Genes: BP0801, BP1001, BP2386, BP3333, BP1000

Subsystem: glycolysis IV (plant cytosol)